29522.32 (emmamglass/ProbioticsAndWomensHealth): Chlorocyclohexane and chlorobenzene degradation
Organism: Brachyspira aalborgi
5 reactions and 1 gene.
The model file names no subsystems; reactions are grouped by the subsystem or pathway that their identifiers have in BiGG, VMH, KEGG or MetaCyc, so a group may be only a fragment of its pathway.
The model names genes by KEGG entries, such as llu:AKJ09_01258. These are probably homologs, not this organism's own genes.

reaction | equation | compartment | EC | gene rule | PMID
4-carboxymethylenebut-2-en-4-olide lactonohydrolase | trans-4-Carboxymethylenebut-2-en-4-olide + H2O <-> Maleylacetate + H+ | cytosol | 3.1.1.45 | llu:AKJ09_01258 | -
4-Carboxymethylenebut-2-en-4-olide lactonohydrolase | 4-Carboxymethylenebut-2-en-4-olide + H2O <-> H+ + Maleylacetate | cytosol | 3.1.1.45 | llu:AKJ09_01258 | -
4-carboxymethylenebut-2-en-4-olide lactonohydrolase | 2,5-Dichloro-carboxymethylenebut-2-en-4-olide + H2O -> 2,5-Dichloro-4-oxohex-2-enedioate + H+ | cytosol | 3.1.1.45 | llu:AKJ09_01258 | -
2,3,5-trichlorodienelactone lactonohydrolase | 2,3,5-Trichlorodienelactone + H2O -> 2,3,5-Trichloromaleylacetate + H+ | cytosol | 3.1.1.45 | llu:AKJ09_01258 | -
Protoanemonin lactonohydrolase | Protoanemonin + H2O <-> cis-Acetylacrylate + H+ | cytosol | 3.1.1.45 | llu:AKJ09_01258 | -